Chloroalkane and chloroalkene degradation - Aeromonas hydrophila subsp. hydrophila AL09-71
KEGG pathway ahr00625
Organism: Aeromonas hydrophila subsp. hydrophila AL09-71 (Prokaryotes > Bacteria > other Gammaproteobacteria > Aeromonas)
Projected from a reference pathway through KEGG orthologs, so not all of it need apply to this organism.
Class: Metabolism > Xenobiotics biodegradation and metabolism

[Reactions]
* trans-3-Chloro-2-propene-1-ol => trans-3-Chloroallyl aldehyde. trans-3-Chloro-2-propene-1-ol + NAD+ <=> trans-3-Chloroallyl aldehyde + NADH + H+ (R05233, EC 1.1.1.1). Catalysed by S-(hydroxymethyl)glutathione dehydrogenase / alcohol dehydrogenase: V428_01170; acetaldehyde dehydrogenase / alcohol dehydrogenase: V428_14380; alcohol dehydrogenase: V428_08370.
* cis-3-Chloro-2-propene-1-ol => cis-3-Chloroallyl aldehyde. cis-3-Chloro-2-propene-1-ol + NAD+ <=> cis-3-Chloroallyl aldehyde + NADH + H+ (R05234, EC 1.1.1.1). Catalysed by S-(hydroxymethyl)glutathione dehydrogenase / alcohol dehydrogenase: V428_01170; acetaldehyde dehydrogenase / alcohol dehydrogenase: V428_14380; alcohol dehydrogenase: V428_08370.
